A KEGG organism pathway
Organism: Francisella tularensis subsp. holarctica FTNF002-00 (Prokaryotes > Bacteria > other Gammaproteobacteria > Francisella)
The steps and any description are KEGG's general ones. This genome's genes are matched to them by orthology.

Interactions and regulation (reference wiring, genes placed by orthology):
  FTA_0758 [iscS] activates FTA_0012 [TST].
  FTA_1693 [tusE] activates trmU by binding.

Genes:
  FTA_0758: Aminotransferase, class V [K04487; EC 2.8.1.7]
  FTA_0012: rhodanese-like domain protein [K01011; EC 2.8.1.1, 2.8.1.2]
  FTA_1693: DsrC (dissimilatory sulfite reductase)-like protein [K11179; EC 2.8.1.-]
  trmU (FTA_0080): tRNA (5-methylaminomethyl-2-thiouridylate)-methyltransferase [K00566; EC 2.8.1.13]

This pathway is Sulfur relay system - Francisella tularensis subsp. holarctica FTNF002-00.
KEGG pathway fta04122
Class: Genetic Information Processing > Folding, sorting and degradation
